Pathway: Metabolic pathways - Streptococcus suis SC070731 (serotype 2) (part 5 of 5)
KEGG pathway ssus01100
Organism: Streptococcus suis SC070731 (serotype 2) (Prokaryotes > Bacteria > Bacilli > Streptococcus)
Derived from the reference map by orthology, which does not show that the pathway is active here.

[Further reactions]
  1,2-Diacyl-3-alpha-D-glucosyl-sn-glycerol <=> alpha-Kojibiosyldiacylglycerol. UDP-glucose + 1,2-Diacyl-3-alpha-D-glucosyl-sn-glycerol <=> UDP + alpha-Kojibiosyldiacylglycerol (R05164, EC 2.4.1.208). Catalysed by 1,2-diacylglycerol-3-alpha-glucose alpha-1,2-glucosyltransferase: NJAUSS_1262.
  alpha-Kojibiosyldiacylglycerol <=> Glycerophosphoglycoglycerolipid. Phosphatidylglycerol + alpha-Kojibiosyldiacylglycerol <=> 1,2-Diacyl-sn-glycerol + Glycerophosphoglycoglycerolipid (R10849, EC 2.7.8.20). Catalysed by lipoteichoic acid synthase: NJAUSS_1168.
  N-Acetyl-D-glucosamine 6-phosphate <=> D-Glucosamine 6-phosphate. N-Acetyl-D-glucosamine 6-phosphate + H2O <=> D-Glucosamine 6-phosphate + Acetate (R02059, EC 3.5.1.25). Catalysed by N-acetylglucosamine-6-phosphate deacetylase: NJAUSS_1162.
  N-Acetyl-D-glucosamine 6-phosphate <=> N-Acetyl-D-mannosamine 6-phosphate (R02087, EC 5.1.3.9). Catalysed by N-acylglucosamine-6-phosphate 2-epimerase: NJAUSS_1304.
  N-Acetyl-D-glucosamine 6-phosphate <=> N-Acetylmuramic acid 6-phosphate. (R)-Lactate + N-Acetyl-D-glucosamine 6-phosphate <=> N-Acetylmuramic acid 6-phosphate + H2O (R08555, EC 4.2.1.126). Catalysed by N-acetylmuramic acid 6-phosphate etherase: NJAUSS_1780.
  Lactosylceramide <=> Globotriaosylceramide. H2O + Globotriaosylceramide <=> D-Galactose + Lactosylceramide (R05961, EC 3.2.1.22). Catalysed by alpha-galactosidase: NJAUSS_0183, NJAUSS_1440.
  Globotriaosylceramide <=> Globoside. H2O + Globoside <=> N-Acetyl-D-galactosamine + Globotriaosylceramide (R05963, EC 3.2.1.52). Catalysed by hexosaminidase: NJAUSS_0693, NJAUSS_1765.
  GM3 <=> GM2. GM2 + H2O <=> GM3 + N-Acetyl-D-galactosamine (R06004, EC 3.2.1.52). Catalysed by hexosaminidase: NJAUSS_0693, NJAUSS_1765.
  CDP-diacylglycerol <=> Phosphatidylglycerophosphate. CDP-diacylglycerol + sn-Glycerol 3-phosphate <=> CMP + Phosphatidylglycerophosphate (R01801, EC 2.7.8.5). Catalysed by CDP-diacylglycerol---glycerol-3-phosphate 3-phosphatidyltransferase: NJAUSS_1994.
  Cardiolipin <=> Phosphatidylglycerol. 2 Phosphatidylglycerol <=> Cardiolipin + Glycerol (R07390, EC 2.7.8.-). Catalysed by cardiolipin synthase A/B: NJAUSS_1208.
  D-Glucose 6-phosphate <=> D-Glucose. ATP + D-Glucose <=> ADP + D-Glucose 6-phosphate (R00299, EC 2.7.1.2). Catalysed by glucokinase: NJAUSS_0871.
  D-Glucose 6-phosphate <=> D-Fructose 6-phosphate (R00771, EC 5.3.1.9). Catalysed by glucose-6-phosphate isomerase: NJAUSS_1890.
  Lactosylceramide sulfate <=> Gangliotriaosylceramide-II3 sulfate. Gangliotriaosylceramide-II3 sulfate + H2O <=> Lactosylceramide sulfate + N-Acetyl-D-galactosamine (R12963, EC 3.2.1.52). Catalysed by hexosaminidase: NJAUSS_0693, NJAUSS_1765.
  Glutathione disulfide <=> Glutathione. 2 Glutathione + NADP+ <=> Glutathione disulfide + NADPH + H+ (R00115, EC 1.8.1.7). Catalysed by glutathione reductase (NADPH): NJAUSS_0482.
  Glutathione disulfide <=> Glutathione. Hydrogen peroxide + 2 Glutathione <=> Glutathione disulfide + 2 H2O (R00274, EC 1.11.1.9). Catalysed by glutathione peroxidase: NJAUSS_0707.
  4-Hydroxy-2-oxoglutarate <=> Glyoxylate. 4-Hydroxy-2-oxoglutarate <=> Pyruvate + Glyoxylate (R00470, EC 4.1.3.42). Catalysed by 2-dehydro-3-deoxyphosphogluconate aldolase / (4S)-4-hydroxy-2-oxoglutarate aldolase: NJAUSS_1077, NJAUSS_1130.
  L-Asparagine <=> L-Aspartate. ATP + L-Aspartate + Ammonia <=> AMP + Diphosphate + L-Asparagine (R00483, EC 6.3.1.1). Catalysed by aspartate--ammonia ligase: NJAUSS_0442.
  L-Asparagine <=> L-Aspartate. L-Asparagine + H2O <=> L-Aspartate + Ammonia (R00485, EC 3.5.1.1). Catalysed by L-asparaginase: NJAUSS_0328.
  ITP <=> IMP. ITP + H2O <=> IMP + Diphosphate (R00720, EC 3.6.1.66). Catalysed by XTP/dITP diphosphohydrolase: NJAUSS_1576.
  ITP <=> IDP. ATP + IDP <=> ADP + ITP (R00722, EC 2.7.4.6). Catalysed by nucleoside-diphosphate kinase: NJAUSS_0878.
  Ethanol <=> Acetaldehyde. Ethanol + NAD+ <=> Acetaldehyde + NADH + H+ (R00754, EC 1.1.1.1). Catalysed by acetaldehyde dehydrogenase / alcohol dehydrogenase: NJAUSS_0269; alcohol dehydrogenase, propanol-preferring: NJAUSS_0268.
  ADP-ribose <=> D-Ribose 5-phosphate. ADP-ribose + H2O <=> AMP + D-Ribose 5-phosphate (R01054, EC 3.6.1.13, 3.6.1.-). Catalysed by ADP-ribose diphosphatase: NJAUSS_1462.
  Butanal <=> Butanoyl-CoA. Butanal + CoA + NAD+ <=> Butanoyl-CoA + NADH + H+ (R01172, EC 1.2.1.10). Catalysed by acetaldehyde dehydrogenase / alcohol dehydrogenase: NJAUSS_0269.
  O-Acetyl-L-homoserine <=> L-Homocysteine. O-Acetyl-L-homoserine + Hydrogen sulfide <=> L-Homocysteine + Acetate (R01287, EC 2.5.1.49). Catalysed by O-acetylhomoserine (thiol)-lyase: NJAUSS_0966.
  L-Asparagine <=> 2-Oxosuccinamate. L-Asparagine + 2-Oxo acid <=> 2-Oxosuccinamate + L-Amino acid (R01346, EC 2.6.1.14). Catalysed by asparagine---oxo-acid transaminase: NJAUSS_0677.
  D-Xylose <=> D-Xylulose (R01432, EC 5.3.1.5). Catalysed by xylose isomerase: NJAUSS_1273.
  Deoxycytidine <=> dCMP. dCMP + H2O <=> Deoxycytidine + Orthophosphate (R01664, EC 3.1.3.5, 3.1.3.-). Catalysed by 5'-nucleotidase: NJAUSS_1422; 2',3'-cyclic-nucleotide 2'-phosphodiesterase / 3'-nucleotidase / 5'-nucleotidase: NJAUSS_0941; 5'-nucleotidase / UDP-sugar diphosphatase: NJAUSS_1945; pyrimidine 5'-nucleotidase: NJAUSS_0793.
  (R)-S-Lactoylglutathione <=> (R)-Lactate. (R)-S-Lactoylglutathione + H2O <=> Glutathione + (R)-Lactate (R01736, EC 3.1.2.6). Catalysed by hydroxyacylglutathione hydrolase: NJAUSS_0521.
  O-Acetyl-L-homoserine <=> L-Homoserine. Acetyl-CoA + L-Homoserine <=> CoA + O-Acetyl-L-homoserine (R01776, EC 2.3.1.31). Catalysed by homoserine O-succinyltransferase/O-acetyltransferase: NJAUSS_1204.
  O-Acetyl-L-homoserine <=> L-Homocysteine. O-Acetyl-L-homoserine + Thiosulfate + Thioredoxin + H+ <=> L-Homocysteine + Sulfite + Thioredoxin disulfide + Acetate (R02026). Catalysed by cystathionine gamma-synthase: NJAUSS_1443; O-acetylhomoserine (thiol)-lyase: NJAUSS_0966.
  Mannitol <=> D-Mannitol 1-phosphate. D-Mannitol 1-phosphate + H2O <=> Mannitol + Orthophosphate (R02167, EC 3.1.3.22). Catalysed by mannitol-1-/sugar-/sorbitol-6-phosphatase: NJAUSS_0783.
  (S)-Lactaldehyde <=> Methylglyoxal. (S)-Lactaldehyde + NAD+ <=> Methylglyoxal + NADH + H+ (R10715, EC 1.1.1.6). Catalysed by glycerol dehydrogenase: NJAUSS_0769.
  Nicotinamide-beta-riboside <=> Nicotinamide. Nicotinamide-beta-riboside + Orthophosphate <=> Nicotinamide + alpha-D-Ribose 1-phosphate (R02294, EC 2.4.2.1). Catalysed by purine-nucleoside phosphorylase: NJAUSS_1340; purine-nucleoside phosphorylase: NJAUSS_1339.
  Nicotinamide-beta-riboside <=> Nicotinamide D-ribonucleotide. Nicotinamide D-ribonucleotide + H2O <=> Nicotinamide-beta-riboside + Orthophosphate (R02323, EC 3.1.3.5). Catalysed by 5'-nucleotidase: NJAUSS_1422; 2',3'-cyclic-nucleotide 2'-phosphodiesterase / 3'-nucleotidase / 5'-nucleotidase: NJAUSS_0941; 5'-nucleotidase / UDP-sugar diphosphatase: NJAUSS_1945.
  Nicotinamide D-ribonucleotide <=> NAD+. ATP + Nicotinamide D-ribonucleotide <=> Diphosphate + NAD+ (R00137, EC 2.7.7.1, 2.7.7.18). Catalysed by nicotinate-nucleotide adenylyltransferase: NJAUSS_0350; HTH-type transcriptional regulator, transcriptional repressor of NAD biosynthesis genes: NJAUSS_1818.
  Nicotinamide-beta-riboside <=> Nicotinamide D-ribonucleotide. ATP + Nicotinamide-beta-riboside <=> ADP + Nicotinamide D-ribonucleotide (R02324, EC 2.7.1.22). Catalysed by HTH-type transcriptional regulator, transcriptional repressor of NAD biosynthesis genes: NJAUSS_1818.
  Deoxycytidine <=> Deoxyuridine. Deoxycytidine + H2O <=> Deoxyuridine + Ammonia (R02485, EC 3.5.4.5). Catalysed by cytidine deaminase: NJAUSS_1009.
  Deoxyuridine <=> dUMP. ATP + Deoxyuridine <=> ADP + dUMP (R02099, EC 2.7.1.21). Catalysed by thymidine kinase: NJAUSS_0883.
  Deoxyuridine <=> dUMP. dUMP + H2O <=> Deoxyuridine + Orthophosphate (R02102, EC 3.1.3.5, 3.1.3.-). Catalysed by 5'-nucleotidase: NJAUSS_1422; 2',3'-cyclic-nucleotide 2'-phosphodiesterase / 3'-nucleotidase / 5'-nucleotidase: NJAUSS_0941; 5'-nucleotidase / UDP-sugar diphosphatase: NJAUSS_1945; pyrimidine 5'-nucleotidase: NJAUSS_0793.
  Deoxyuridine <=> Uracil. Deoxyuridine + Orthophosphate <=> Uracil + 2-Deoxy-D-ribose 1-phosphate (R02484, EC 2.4.2.2, 2.4.2.3, 2.4.2.1). Catalysed by pyrimidine-nucleoside phosphorylase: NJAUSS_1011; uridine phosphorylase: NJAUSS_0788; purine-nucleoside phosphorylase: NJAUSS_1340; purine-nucleoside phosphorylase: NJAUSS_1339.
  (R)-S-Lactoylglutathione <=> Methylglyoxal. (R)-S-Lactoylglutathione <=> Glutathione + Methylglyoxal (R02530, EC 4.4.1.5). Catalysed by lactoylglutathione lyase: NJAUSS_1237, NJAUSS_1514.
  beta-D-Fructose 6-phosphate <=> alpha-D-Glucose 6-phosphate. alpha-D-Glucose 6-phosphate <=> beta-D-Fructose 6-phosphate (R02740, EC 5.3.1.9). Catalysed by glucose-6-phosphate isomerase: NJAUSS_1890.
  2-Deoxy-D-ribose 1-phosphate <=> 2-Deoxy-D-ribose 5-phosphate (R02749, EC 5.4.2.7). Catalysed by phosphopentomutase: NJAUSS_1342.
  2-Deoxy-D-ribose 5-phosphate <=> D-Glyceraldehyde 3-phosphate. 2-Deoxy-D-ribose 5-phosphate <=> D-Glyceraldehyde 3-phosphate + Acetaldehyde (R01066, EC 4.1.2.4). Catalysed by deoxyribose-phosphate aldolase: NJAUSS_1010.
  3-Oxoacyl-[acyl-carrier protein] <=> (3R)-3-Hydroxyacyl-[acyl-carrier protein]. (3R)-3-Hydroxyacyl-[acyl-carrier protein] + NADP+ <=> 3-Oxoacyl-[acyl-carrier protein] + NADPH + H+ (R02767, EC 1.1.1.100). Catalysed by 3-oxoacyl-[acyl-carrier protein] reductase: NJAUSS_1465, NJAUSS_1662.
  (3R)-3-Hydroxyacyl-[acyl-carrier protein] <=> trans-2,3-Dehydroacyl-[acyl-carrier protein]. (3R)-3-Hydroxyacyl-[acyl-carrier protein] <=> trans-2,3-Dehydroacyl-[acyl-carrier protein] + H2O (R10208, EC 4.2.1.59). Catalysed by 3-hydroxyacyl-[acyl-carrier-protein] dehydratase: NJAUSS_1659.
  UDP-N-acetylmuramoyl-L-alanine <=> UDP-N-acetylmuramoyl-L-alanyl-D-glutamate. ATP + UDP-N-acetylmuramoyl-L-alanine + D-Glutamate <=> ADP + Orthophosphate + UDP-N-acetylmuramoyl-L-alanyl-D-glutamate (R02783, EC 6.3.2.9). Catalysed by UDP-N-acetylmuramoylalanine--D-glutamate ligase: NJAUSS_0450.
  UDP-N-acetylmuramoyl-L-alanyl-D-glutamate <=> UDP-N-acetylmuramoyl-L-alanyl-gamma-D-glutamyl-L-lysine. ATP + UDP-N-acetylmuramoyl-L-alanyl-D-glutamate + L-Lysine <=> ADP + Orthophosphate + UDP-N-acetylmuramoyl-L-alanyl-gamma-D-glutamyl-L-lysine (R02786, EC 6.3.2.7). Catalysed by UDP-N-acetylmuramoyl-L-alanyl-D-glutamate-L-lysine ligase: NJAUSS_0712.
  UDP-N-acetylmuramoyl-L-alanyl-gamma-D-glutamyl-L-lysine <=> UDPMurNAc(oyl-L-Ala-D-gamma-Glu-L-Lys-D-Ala-D-Ala). ATP + UDP-N-acetylmuramoyl-L-alanyl-gamma-D-glutamyl-L-lysine + D-Alanyl-D-alanine <=> ADP + Orthophosphate + UDPMurNAc(oyl-L-Ala-D-gamma-Glu-L-Lys-D-Ala-D-Ala) (R04573, EC 6.3.2.10). Catalysed by UDP-N-acetylmuramoyl-tripeptide--D-alanyl-D-alanine ligase: NJAUSS_1244.
  UDPMurNAc(oyl-L-Ala-D-gamma-Glu-L-Lys-D-Ala-D-Ala) <=> MurAc(oyl-L-Ala-D-gamma-Glu-L-Lys-D-Ala-D-Ala)-diphospho-undecaprenol. UDPMurNAc(oyl-L-Ala-D-gamma-Glu-L-Lys-D-Ala-D-Ala) + di-trans,poly-cis-Undecaprenyl phosphate <=> UMP + MurAc(oyl-L-Ala-D-gamma-Glu-L-Lys-D-Ala-D-Ala)-diphospho-undecaprenol (R05629, EC 2.7.8.13). Catalysed by phospho-N-acetylmuramoyl-pentapeptide-transferase: NJAUSS_1608.
  MurAc(oyl-L-Ala-D-gamma-Glu-L-Lys-D-Ala-D-Ala)-diphospho-undecaprenol <=> Undecaprenyl-diphospho-N-acetylmuramoyl-(N-acetylglucosamine)-L-alanyl-gamma-D-glutamyl-L-lysyl-D-alanyl-D-alanine. MurAc(oyl-L-Ala-D-gamma-Glu-L-Lys-D-Ala-D-Ala)-diphospho-undecaprenol + UDP-N-acetyl-alpha-D-glucosamine <=> Undecaprenyl-diphospho-N-acetylmuramoyl-(N-acetylglucosamine)-L-alanyl-gamma-D-glutamyl-L-lysyl-D-alanyl-D-alanine + UDP (R05662, EC 2.4.1.227). Catalysed by UDP-N-acetylglucosamine--N-acetylmuramyl-(pentapeptide) pyrophosphoryl-undecaprenol N-acetylglucosamine transferase: NJAUSS_0451.
  Undecaprenyl-diphospho-N-acetylmuramoyl-(N-acetylglucosamine)-L-alanyl-gamma-D-glutamyl-L-lysyl-D-alanyl-D-alanine <=> Undecaprenyl-diphospho-N-acetylmuramoyl-(N-acetylglucosamine)-L-alanyl-D-isoglutaminyl-L-lysyl-D-alanyl-D-alanine. ATP + Undecaprenyl-diphospho-N-acetylmuramoyl-(N-acetylglucosamine)-L-alanyl-gamma-D-glutamyl-L-lysyl-D-alanyl-D-alanine + Ammonia <=> ADP + Orthophosphate + Undecaprenyl-diphospho-N-acetylmuramoyl-(N-acetylglucosamine)-L-alanyl-D-isoglutaminyl-L-lysyl-D-alanyl-D-alanine (R05030, EC 6.3.5.13). Catalysed by lipid II isoglutaminyl synthase (glutamine-hydrolysing): NJAUSS_1366; lipid II isoglutaminyl synthase (glutamine-hydrolysing): NJAUSS_1365.
  XTP <=> Xanthosine 5'-phosphate. XTP + H2O <=> Xanthosine 5'-phosphate + Diphosphate (R02720, EC 3.6.1.66). Catalysed by XTP/dITP diphosphohydrolase: NJAUSS_1576.
  Pantetheine <=> Pantetheine 4'-phosphate. ATP + Pantetheine <=> ADP + Pantetheine 4'-phosphate (R02971, EC 2.7.1.33). Catalysed by type I pantothenate kinase: NJAUSS_1013.
  3-Mercaptolactate <=> Mercaptopyruvate. 3-Mercaptolactate + NAD+ <=> Mercaptopyruvate + NADH + H+ (R03104, EC 1.1.1.27). Catalysed by L-lactate dehydrogenase: NJAUSS_1002.
  UDP-N-acetylmuramoyl-L-alanine <=> UDP-N-acetylmuramate. ATP + UDP-N-acetylmuramate + L-Alanine <=> ADP + Orthophosphate + UDP-N-acetylmuramoyl-L-alanine (R03193, EC 6.3.2.8). Catalysed by UDP-N-acetylmuramate--alanine ligase: NJAUSS_1589.
  O-Acetyl-L-homoserine <=> L-Cystathionine. O-Acetyl-L-homoserine + L-Cysteine <=> L-Cystathionine + Acetate (R03217, EC 2.5.1.48). Catalysed by cystathionine gamma-synthase: NJAUSS_1443.
  2',3'-Cyclic AMP <=> 3'-AMP. 2',3'-Cyclic AMP + H2O <=> 3'-AMP (R03537, EC 3.1.4.16). Catalysed by 2',3'-cyclic-nucleotide 2'-phosphodiesterase / 3'-nucleotidase: NJAUSS_1928; 2',3'-cyclic-nucleotide 2'-phosphodiesterase / 3'-nucleotidase / 5'-nucleotidase: NJAUSS_0941.
  3'-AMP <=> Adenosine. 3'-AMP + H2O <=> Adenosine + Orthophosphate (R01562, EC 3.1.3.6). Catalysed by 2',3'-cyclic-nucleotide 2'-phosphodiesterase / 3'-nucleotidase: NJAUSS_1928; 2',3'-cyclic-nucleotide 2'-phosphodiesterase / 3'-nucleotidase / 5'-nucleotidase: NJAUSS_0941.
  2',3'-Cyclic UMP <=> 3'-UMP. 2',3'-Cyclic UMP + H2O <=> 3'-UMP (R03538, EC 3.1.4.16). Catalysed by 2',3'-cyclic-nucleotide 2'-phosphodiesterase / 3'-nucleotidase: NJAUSS_1928; 2',3'-cyclic-nucleotide 2'-phosphodiesterase / 3'-nucleotidase / 5'-nucleotidase: NJAUSS_0941.
  3'-UMP <=> Uridine. 3'-UMP + H2O <=> Uridine + Orthophosphate (R01877, EC 3.1.3.6). Catalysed by 2',3'-cyclic-nucleotide 2'-phosphodiesterase / 3'-nucleotidase: NJAUSS_1928; 2',3'-cyclic-nucleotide 2'-phosphodiesterase / 3'-nucleotidase / 5'-nucleotidase: NJAUSS_0941.
  Carbamate <=> Carbamoyl phosphate. ATP + Carbamate <=> ADP + Carbamoyl phosphate (R01395, EC 2.7.2.2, 6.3.5.5). Catalysed by carbamate kinase: NJAUSS_0690; carbamoyl-phosphate synthase large subunit: NJAUSS_0835; carbamoyl-phosphate synthase small subunit: NJAUSS_0834.
  L-Selenocysteine <=> L-Alanine + Hydrogen selenide. L-Selenocysteine + Reduced acceptor <=> Hydrogen selenide + L-Alanine + Acceptor (R03599, EC 4.4.1.16). Catalysed by cysteine desulfurase / selenocysteine lyase: NJAUSS_1727.
  Phylloquinone <=> Phylloquinol. Phylloquinone + NADH + H+ <=> Phylloquinol + NAD+ (R03816, EC 1.6.5.2). Catalysed by NAD(P)H dehydrogenase (quinone): NJAUSS_1498.
  Glutaminyl-tRNA <=> L-Glutamyl-tRNA(Gln). Glutaminyl-tRNA + L-Glutamate + Orthophosphate + ADP <=> L-Glutamyl-tRNA(Gln) + L-Glutamine + ATP + H2O (R03905, EC 6.3.5.7). Catalysed by aspartyl-tRNA(Asn)/glutamyl-tRNA(Gln) amidotransferase subunit A: NJAUSS_0338; aspartyl-tRNA(Asn)/glutamyl-tRNA(Gln) amidotransferase subunit B: NJAUSS_0339; aspartyl-tRNA(Asn)/glutamyl-tRNA(Gln) amidotransferase subunit C: NJAUSS_0337.
  L-Glutamyl-tRNA(Gln) <=> L-Glutamate. ATP + L-Glutamate + tRNA(Gln) <=> AMP + Diphosphate + L-Glutamyl-tRNA(Gln) (R03651, EC 6.1.1.24). Catalysed by nondiscriminating glutamyl-tRNA synthetase: NJAUSS_1869.
  2',3'-Cyclic CMP <=> 3'-CMP. 2',3'-Cyclic CMP + H2O <=> 3'-CMP (R03929, EC 3.1.4.16). Catalysed by 2',3'-cyclic-nucleotide 2'-phosphodiesterase / 3'-nucleotidase: NJAUSS_1928; 2',3'-cyclic-nucleotide 2'-phosphodiesterase / 3'-nucleotidase / 5'-nucleotidase: NJAUSS_0941.
  3'-CMP <=> Cytidine. 3'-CMP + H2O <=> Cytidine + Orthophosphate (R02370, EC 3.1.3.6). Catalysed by 2',3'-cyclic-nucleotide 2'-phosphodiesterase / 3'-nucleotidase: NJAUSS_1928; 2',3'-cyclic-nucleotide 2'-phosphodiesterase / 3'-nucleotidase / 5'-nucleotidase: NJAUSS_0941.
  Globoside <=> alpha-D-Galactosyl-(1->4)-beta-D-galactosyl-(1->4)-beta-D-glucosyl-(1<->1)-ceramide. alpha-D-Galactosyl-(1->4)-beta-D-galactosyl-(1->4)-beta-D-glucosyl-(1<->1)-ceramide + N-Acetyl-D-galactosamine <=> Globoside + H2O (R04184, EC 3.2.1.52). Catalysed by hexosaminidase: NJAUSS_0693, NJAUSS_1765.
  alpha-D-Galactosyl-(1->4)-beta-D-galactosyl-(1->4)-beta-D-glucosyl-(1<->1)-ceramide <=> Lactosylceramide. alpha-D-Galactosyl-(1->4)-beta-D-galactosyl-(1->4)-beta-D-glucosyl-(1<->1)-ceramide + H2O <=> D-Galactose + Lactosylceramide (R03618, EC 3.2.1.22). Catalysed by alpha-galactosidase: NJAUSS_0183, NJAUSS_1440.
  N-Acetyl-D-galactosaminyl-(N-acetylneuraminyl)-D-galactosyl-D-glucosylceramide <=> GM3. N-Acetyl-D-galactosaminyl-(N-acetylneuraminyl)-D-galactosyl-D-glucosylceramide + H2O <=> GM3 + N-Acetyl-D-galactosamine (R04586, EC 3.2.1.52). Catalysed by hexosaminidase: NJAUSS_0693, NJAUSS_1765.
  L-Selenocysteine <=> L-Selenocystathionine. O-Phosphorylhomoserine + L-Selenocysteine <=> L-Selenocystathionine + Orthophosphate (R04944, EC 2.5.1.48). Catalysed by cystathionine gamma-synthase: NJAUSS_1443.
  L-Selenocystathionine <=> Selenohomocysteine. L-Selenocystathionine + H2O <=> Selenohomocysteine + Ammonia + Pyruvate (R04941, EC 4.4.1.13). Catalysed by cysteine-S-conjugate beta-lyase: NJAUSS_1442.
  Selenohomocysteine <=> L-Selenomethionine. Selenohomocysteine + 5-Methyltetrahydropteroyltri-L-glutamate <=> L-Selenomethionine + Tetrahydropteroyltri-L-glutamate (R09365, EC 2.1.1.14). Catalysed by 5-methyltetrahydropteroyltriglutamate--homocysteine methyltransferase: NJAUSS_1638.
  L-Selenomethionine <=> Selenomethionyl-tRNA(Met). ATP + L-Selenomethionine + tRNA(Met) <=> AMP + Diphosphate + Selenomethionyl-tRNA(Met) (R04773, EC 6.1.1.10). Catalysed by methionyl-tRNA synthetase: NJAUSS_1151.
  L-Selenocysteine <=> L-Selenocystathionine. O-Succinyl-L-homoserine + L-Selenocysteine <=> L-Selenocystathionine + Succinate (R04946, EC 2.5.1.48). Catalysed by cystathionine gamma-synthase: NJAUSS_1443.
  D-Urobilinogen <=> Bilirubin beta-diglucuronide. Bilirubin beta-diglucuronide + 2 H2O + 3 Reduced acceptor <=> D-Urobilinogen + 2 D-Glucuronate + 3 Acceptor (R04979, EC 3.2.1.31). Catalysed by beta-glucuronidase: NJAUSS_1079.
  GA2 <=> Lactosylceramide. GA2 + H2O <=> Lactosylceramide + N-Acetyl-D-galactosamine (R03492, EC 3.2.1.52). Catalysed by hexosaminidase: NJAUSS_0693, NJAUSS_1765.
  2',3'-Cyclic GMP <=> Guanosine 3'-phosphate. 2',3'-Cyclic GMP + H2O <=> Guanosine 3'-phosphate (R05135, EC 3.1.4.16). Catalysed by 2',3'-cyclic-nucleotide 2'-phosphodiesterase / 3'-nucleotidase: NJAUSS_1928; 2',3'-cyclic-nucleotide 2'-phosphodiesterase / 3'-nucleotidase / 5'-nucleotidase: NJAUSS_0941.
  Guanosine 3'-phosphate <=> Guanosine. Guanosine 3'-phosphate + H2O <=> Guanosine + Orthophosphate (R02148, EC 3.1.3.6). Catalysed by 2',3'-cyclic-nucleotide 2'-phosphodiesterase / 3'-nucleotidase: NJAUSS_1928; 2',3'-cyclic-nucleotide 2'-phosphodiesterase / 3'-nucleotidase / 5'-nucleotidase: NJAUSS_0941.
  trans-3-Chloroallyl aldehyde <=> trans-3-Chloro-2-propene-1-ol. trans-3-Chloro-2-propene-1-ol + NAD+ <=> trans-3-Chloroallyl aldehyde + NADH + H+ (R05233, EC 1.1.1.1). Catalysed by acetaldehyde dehydrogenase / alcohol dehydrogenase: NJAUSS_0269; alcohol dehydrogenase, propanol-preferring: NJAUSS_0268.
  cis-3-Chloroallyl aldehyde <=> cis-3-Chloro-2-propene-1-ol. cis-3-Chloro-2-propene-1-ol + NAD+ <=> cis-3-Chloroallyl aldehyde + NADH + H+ (R05234, EC 1.1.1.1). Catalysed by acetaldehyde dehydrogenase / alcohol dehydrogenase: NJAUSS_0269; alcohol dehydrogenase, propanol-preferring: NJAUSS_0268.
  L-Allothreonine <=> Glycine. L-Allothreonine <=> Glycine + Acetaldehyde (R06171, EC 4.1.2.48). Catalysed by threonine aldolase: NJAUSS_0820.
  (R)-Lipoate <=> Lipoyl-AMP. ATP + (R)-Lipoate <=> Diphosphate + Lipoyl-AMP (R07770, EC 6.3.1.20). Catalysed by lipoate---protein ligase: NJAUSS_1691.
  N-Acetyl-D-galactosamine <=> N-Acetyl-D-galactosamine 6-phosphate. N-Acetyl-D-galactosamine + Protein N(pi)-phospho-L-histidine <=> N-Acetyl-D-galactosamine 6-phosphate + Protein histidine (R08366, EC 2.7.1.-). Catalysed by N-acetylgalactosamine PTS system EIIA component: NJAUSS_1129; N-acetylgalactosamine PTS system EIIB component: NJAUSS_1127; N-acetylgalactosamine PTS system EIIC component: NJAUSS_1126; N-acetylgalactosamine PTS system EIID component: NJAUSS_1125.
  D-Galactosamine <=> D-Galactosamine 6-phosphate. D-Galactosamine + Protein N(pi)-phospho-L-histidine <=> D-Galactosamine 6-phosphate + Protein histidine (R08367, EC 2.7.1.-). Catalysed by N-acetylgalactosamine PTS system EIIA component: NJAUSS_1129.
  Linamarin <=> Acetone cyanohydrin. Linamarin + H2O <=> Acetone cyanohydrin + beta-D-Glucose (R10040, EC 3.2.1.21). Catalysed by beta-glucosidase: NJAUSS_1968, NJAUSS_1970.
  Maltose 6'-phosphate <=> Maltose. Maltose 6'-phosphate + H2O <=> Maltose + Orthophosphate (R10486, EC 3.1.3.90). Catalysed by maltose 6'-phosphate phosphatase: NJAUSS_0368.
  Propane-1,2-diol <=> Hydroxyacetone. Propane-1,2-diol + NAD+ <=> Hydroxyacetone + NADH + H+ (R10717, EC 1.1.1.6). Catalysed by glycerol dehydrogenase: NJAUSS_0769.
  L-Allothreonine <=> L-2-Amino-3-oxobutanoic acid. L-Allothreonine + NADP+ <=> L-2-Amino-3-oxobutanoic acid + NADPH + H+ (R10851, EC 1.1.1.381). Catalysed by 3-hydroxy acid dehydrogenase / malonic semialdehyde reductase: NJAUSS_0891.
  (S)-2-Aminobutanoate <=> 2-Oxobutanoate. (S)-2-Aminobutanoate + 2-Oxoglutarate <=> 2-Oxobutanoate + L-Glutamate (R10991, EC 2.6.1.42). Catalysed by branched-chain amino acid aminotransferase: NJAUSS_0814.
  (S)-2-Aminobutanoate <=> gamma-L-Glutamyl-L-2-aminobutyrate. ATP + L-Glutamate + (S)-2-Aminobutanoate <=> ADP + Orthophosphate + gamma-L-Glutamyl-L-2-aminobutyrate (R10993, EC 6.3.2.2). Catalysed by glutamate---cysteine ligase: NJAUSS_1812.
  (R)-Lipoate <=> Enzyme N6-(lipoyl)lysine. ATP + (R)-Lipoate + [Lipoyl-carrier protein]-L-lysine <=> Protein N6-(lipoyl)lysine + AMP + Diphosphate (R11143, EC 6.3.1.20). Catalysed by lipoate---protein ligase: NJAUSS_1691.
  Acyl-[acyl-carrier protein] <=> Acyl phosphate. Acyl-[acyl-carrier protein] + Orthophosphate <=> Acyl phosphate + Acyl-carrier protein (R12240, EC 2.3.1.274). Catalysed by phosphate acyltransferase: NJAUSS_0042.
  (R)-Lipoate <=> Lipoylprotein. ATP + (R)-Lipoate + Glycine cleavage system H <=> Lipoylprotein + AMP + Diphosphate (R12433, EC 6.3.1.20). Catalysed by lipoate---protein ligase: NJAUSS_1691.
  Dihydrolipoate <=> Dihydrolipoyl-AMP. ATP + Dihydrolipoate <=> Dihydrolipoyl-AMP + Diphosphate (R12434). Catalysed by lipoate---protein ligase: NJAUSS_1691.
  Daidzin <=> Daidzein. Daidzin + H2O <=> Daidzein + beta-D-Glucose (R13051, EC 3.2.1.21). Catalysed by beta-glucosidase: NJAUSS_1968, NJAUSS_1970.
  Acyl-[acyl-carrier protein] + Malonyl-[acyl-carrier protein] <=> 3-Oxoacyl-[acyl-carrier protein] + CO2 + Acyl-carrier protein (R02768, EC 2.3.1.179). Catalysed by 3-oxoacyl-[acyl-carrier-protein] synthase II: NJAUSS_1661.

[Other genes on the map]
  NJAUSS_1248: cell division protein FtsI/penicillin-binding protein 2 [K00687]
  NJAUSS_1091: F0F1-type ATP synthase, subunit a [K02108]
  NJAUSS_1090: F0F1-type ATP synthase, subunit b [K02109]
  NJAUSS_1092: F0F1 ATP synthase subunit C [K02110]
  NJAUSS_1088: F0F1 ATP synthase subunit alpha [K02111; EC 7.1.2.2, 7.2.2.1]
  NJAUSS_1086: F0F1 ATP synthase subunit beta [K02112; EC 7.1.2.2, 7.2.2.1]
  NJAUSS_1089: F0F1 ATP synthase subunit delta [K02113]
  NJAUSS_1085: F0F1 ATP synthase subunit epsilon [K02114]
  NJAUSS_1087: F0F1 ATP synthase subunit gamma [K02115]
  NJAUSS_0220: 6-phosphogluconolactonase/glucosamine-6-phosphate isomerase/deaminase [K02564; EC 3.5.99.6]
  NJAUSS_0696: 6-phosphogluconolactonase/glucosamine-6-phosphate isomerase/deaminase [K02564; EC 3.5.99.6]
  NJAUSS_0139: membrane carboxypeptidase (penicillin-binding protein) [K03693]
  NJAUSS_1622: NADH dehydrogenase, FAD-containing subunit [K03885; EC 1.6.5.9]
  NJAUSS_0382: membrane carboxypeptidase (penicillin-binding protein) [K05366; EC 2.4.99.28, 3.4.16.4]
  NJAUSS_1724: D-alanyl-D-alanine carboxypeptidase [K07258; EC 3.4.16.4]
  NJAUSS_0796: D-alanyl-D-alanine carboxypeptidase [K07260; EC 3.4.17.14]
  NJAUSS_1831: penicillin-binding protein 2A [K12555; EC 2.4.99.28, 3.4.16.4]
  NJAUSS_1609: cell division protein FtsI/penicillin-binding protein 2 [K12556]

[Modules complete in this genome]
  Valine/isoleucine biosynthesis, pyruvate => valine / 2-oxobutanoate => isoleucine (M00019)
  Serine biosynthesis, glycerate-3P => serine (M00020)
  Cysteine biosynthesis, serine => cysteine (M00021)
  C10-C20 isoprenoid biosynthesis, bacteria (M00364)
  Adenine ribonucleotide biosynthesis, IMP => ADP,ATP (M00049)
  Guanine ribonucleotide biosynthesis, IMP => GDP,GTP (M00050)
  Pyrimidine ribonucleotide biosynthesis, UMP => UDP/UTP,CDP/CTP (M00052)
  Deoxyribonucleotide biosynthesis, ADP/GDP/CDP/UDP => dATP/dGTP/dCTP/dUTP (M00053)
  C1-unit interconversion, prokaryotes (M00140)
  Citrate cycle, first carbon oxidation, oxaloacetate => 2-oxoglutarate (M00010)
  Glycolysis, core module involving three-carbon compounds (M00002)
  Pentose phosphate pathway (Pentose phosphate cycle) (M00004)
  PRPP biosynthesis, ribose-5P => PRPP (M00005)
  Pentose phosphate pathway, oxidative phase, glucose-6P => ribulose-5P (M00006)
  Glycolysis (Embden-Meyerhof pathway), glucose => pyruvate (M00001)
  Pentose phosphate pathway, non-oxidative phase, fructose-6P => ribose-5P (M00007)
  Proline biosynthesis, glutamate => proline (M00015)
  Methionine biosynthesis, aspartate => homoserine => methionine (M00017)
  Threonine biosynthesis, aspartate => homoserine => threonine (M00018)
  Coenzyme A biosynthesis, pantothenate => CoA (M00120)
  UDP-Glc biosynthesis, Glc => UDP-Glc (M00549)
  Ascorbate degradation, ascorbate => D-xylulose-5P (M00550)
  Galactose degradation, Leloir pathway, galactose => alpha-D-glucose-1P (M00632)
  UDP-Gal biosynthesis, Gal => UDP-Gal (M00554)
  Isoleucine biosynthesis, threonine => 2-oxobutanoate => isoleucine (M00570)
  F-type ATPase, prokaryotes and chloroplasts (M00157)
  Phosphate acetyltransferase-acetate kinase pathway, acetyl-CoA => acetate (M00579)
  Leucine biosynthesis, 2-oxoisovalerate => 2-oxoisocaproate (M00432)
  Fatty acid biosynthesis, initiation (M00082)
  Fatty acid biosynthesis, elongation (M00083)
  Pyruvate oxidation, pyruvate => acetyl-CoA (M00307)
  Arginine biosynthesis, ornithine => arginine (M00844)
  Glycogen degradation, glycogen => glucose-6P (M00855)
  dTDP-L-Rha biosynthesis, Glc-1P => dTDP-L-Rha (M00793)
  Glycogen biosynthesis, glucose-1P => glycogen/starch (M00854)
  Pyrimidine deoxyribonucleotide biosynthesis, UDP => dTTP (M00938)
  CMP-Neu5Ac biosynthesis, bacteria, UDP-GlcNAc => CMP-Neu5Ac (M00922)
  UDP-GlcNAc biosynthesis, prokaryotes, Fru-6P => UDP-GlcNAc (M00909)
  Thiamine salvage pathway, HMP/HET => TMP (M00899)
  UDP-MurNAc biosynthesis, Fru-6P => UDP-MurNAc (M00995)
  UDP-Galf biosynthesis, UDP-Glc => UDP-Galf (M01004)

[Related pathways]
  Glycolysis / Gluconeogenesis; Citrate cycle (TCA cycle); Pentose phosphate pathway; Pentose and glucuronate interconversions; Fructose and mannose metabolism; Galactose metabolism; Ascorbate and aldarate metabolism; Fatty acid biosynthesis; Fatty acid degradation; Mycolic acid biosynthesis; Ubiquinone and other terpenoid-quinone biosynthesis; Oxidative phosphorylation; Arginine biosynthesis; Purine metabolism; Pyrimidine metabolism; Alanine, aspartate and glutamate metabolism; Glycine, serine and threonine metabolism; Monobactam biosynthesis; Cysteine and methionine metabolism; Valine, leucine and isoleucine degradation; Valine, leucine and isoleucine biosynthesis; Lysine biosynthesis; Lysine degradation; Arginine and proline metabolism; Carbapenem biosynthesis; Tyrosine metabolism; Phenylalanine metabolism; Benzoate degradation; Tryptophan metabolism; Phenylalanine, tyrosine and tryptophan biosynthesis; Novobiocin biosynthesis; Taurine and hypotaurine metabolism; Selenocompound metabolism; Cyanoamino acid metabolism; D-Amino acid metabolism; Glutathione metabolism; Starch and sucrose metabolism; Other glycan degradation; Amino sugar and nucleotide sugar metabolism; Streptomycin biosynthesis; Polyketide sugar unit biosynthesis; Acarbose and validamycin biosynthesis; O-Antigen nucleotide sugar biosynthesis; O-Antigen repeat unit biosynthesis; Exopolysaccharide biosynthesis; Peptidoglycan biosynthesis; Teichoic acid biosynthesis; Glycerolipid metabolism; Inositol phosphate metabolism; Glycerophospholipid metabolism; Sphingolipid metabolism; Pyruvate metabolism; Chloroalkane and chloroalkene degradation; Naphthalene degradation; Aminobenzoate degradation; Glyoxylate and dicarboxylate metabolism; Propanoate metabolism; Styrene degradation; Butanoate metabolism; C5-Branched dibasic acid metabolism; One carbon pool by folate; Methane metabolism; Carbon fixation by Calvin cycle; Other carbon fixation pathways; Thiamine metabolism; Riboflavin metabolism; Vitamin B6 metabolism; Nicotinate and nicotinamide metabolism; Pantothenate and CoA biosynthesis; Biotin metabolism; Lipoic acid metabolism; Folate biosynthesis; Terpenoid backbone biosynthesis; Nitrogen metabolism; Sulfur metabolism; Degradation of flavonoids; Biosynthesis of various plant secondary metabolites
